Path2Models BMID000000142752: Toluene degradation
Organism: Chlamydia trachomatis serovar G (strain G/9301)
1 reaction and 1 gene.
The model assigns no subsystems; reactions are grouped by the KEGG pathway of their KEGG reaction, so a group may be only a fragment of its pathway. Arrows are two-way because the pipeline did not curate directions.

1. Toluene,NADPH:oxogen oxidoreductase (3-hydroxylating), EC 1.14.13.-
   H2O + 3-phenylphenol + NADP(+) ⇌ H(+) + dioxygen + NADPH + toluene  (intracellular)
   Genes: CTG9301_03145